Pathway: Metabolic pathways - Vibrio gazogenes (part 1 of 9)
KEGG pathway vga01100
Organism: Vibrio gazogenes (Prokaryotes > Bacteria > other Gammaproteobacteria > Vibrio)
Genes are placed on KEGG's reference pathway by orthology. The organism may not use every step.
Class: Pathway map

Fatty acid biosynthesis, elongation (module M00083, complete in this genome)
1. Acetyl-[acyl-carrier protein] + Malonyl-[acyl-carrier protein] <=> Acetoacetyl-[acp]. Acetyl-[acyl-carrier protein] + Malonyl-[acyl-carrier protein] <=> Acetoacetyl-[acp] + CO2 + Acyl-carrier protein (R04355, EC 2.3.1.179, 2.3.1.41). Catalysed by 3-oxoacyl-[acyl-carrier-protein] synthase I: BSQ33_04000; 3-oxoacyl-[acyl-carrier-protein] synthase II: BSQ33_10425, BSQ33_10435, BSQ33_14220.
2. Acetoacetyl-[acp] <=> (3R)-3-Hydroxybutanoyl-[acyl-carrier protein]. (3R)-3-Hydroxybutanoyl-[acyl-carrier protein] + NADP+ <=> Acetoacetyl-[acp] + NADPH + H+ (R04533, EC 1.1.1.100). Catalysed by 3-oxoacyl-[acyl-carrier protein] reductase: BSQ33_10450, fabG (BSQ33_14210).
3. (3R)-3-Hydroxybutanoyl-[acyl-carrier protein] <=> But-2-enoyl-[acyl-carrier protein]. (3R)-3-Hydroxybutanoyl-[acyl-carrier protein] <=> But-2-enoyl-[acyl-carrier protein] + H2O (R04428, EC 4.2.1.59). Catalysed by 3-hydroxyacyl-[acyl-carrier protein] dehydratase / trans-2-decenoyl-[acyl-carrier protein] isomerase: BSQ33_00815; 3-hydroxyacyl-[acyl-carrier-protein] dehydratase: BSQ33_04710.
4. But-2-enoyl-[acyl-carrier protein] <=> Butyryl-[acp]. Butyryl-[acp] + NAD+ <=> But-2-enoyl-[acyl-carrier protein] + NADH + H+ (R04429, EC 1.3.1.9). Catalysed by enoyl-[acyl-carrier protein] reductase / trans-2-enoyl-CoA reductase (NAD+): BSQ33_15625, BSQ33_16640.
5. Butyryl-[acp] + Malonyl-[acyl-carrier protein] <=> 3-Oxohexanoyl-[acp]. Butyryl-[acp] + Malonyl-[acyl-carrier protein] <=> 3-Oxohexanoyl-[acp] + CO2 + Acyl-carrier protein (R04952, EC 2.3.1.179, 2.3.1.41). Catalysed by 3-oxoacyl-[acyl-carrier-protein] synthase I: BSQ33_04000; 3-oxoacyl-[acyl-carrier-protein] synthase II: BSQ33_10425, BSQ33_10435, BSQ33_14220.
6. 3-Oxohexanoyl-[acp] <=> (3R)-3-Hydroxyhexanoyl-[acyl-carrier protein]. (3R)-3-Hydroxyhexanoyl-[acyl-carrier protein] + NADP+ <=> 3-Oxohexanoyl-[acp] + NADPH + H+ (R04953, EC 1.1.1.100). Catalysed by 3-oxoacyl-[acyl-carrier protein] reductase: BSQ33_10450, fabG.
7. (3R)-3-Hydroxyhexanoyl-[acyl-carrier protein] <=> trans-Hex-2-enoyl-[acp]. (3R)-3-Hydroxyhexanoyl-[acyl-carrier protein] <=> trans-Hex-2-enoyl-[acp] + H2O (R04954, EC 4.2.1.59). Catalysed by 3-hydroxyacyl-[acyl-carrier protein] dehydratase / trans-2-decenoyl-[acyl-carrier protein] isomerase: BSQ33_00815; 3-hydroxyacyl-[acyl-carrier-protein] dehydratase: BSQ33_04710.
8. trans-Hex-2-enoyl-[acp] <=> Hexanoyl-[acp]. Hexanoyl-[acp] + NAD+ <=> trans-Hex-2-enoyl-[acp] + NADH + H+ (R04955, EC 1.3.1.9). Catalysed by enoyl-[acyl-carrier protein] reductase / trans-2-enoyl-CoA reductase (NAD+): BSQ33_15625, BSQ33_16640.
9. Hexanoyl-[acp] + Malonyl-[acyl-carrier protein] <=> 3-Oxooctanoyl-[acp]. Hexanoyl-[acp] + Malonyl-[acyl-carrier protein] <=> 3-Oxooctanoyl-[acp] + CO2 + Acyl-carrier protein (R04957, EC 2.3.1.179, 2.3.1.41). Catalysed by 3-oxoacyl-[acyl-carrier-protein] synthase I: BSQ33_04000; 3-oxoacyl-[acyl-carrier-protein] synthase II: BSQ33_10425, BSQ33_10435, BSQ33_14220.
10. 3-Oxooctanoyl-[acp] <=> (3R)-3-Hydroxyoctanoyl-[acyl-carrier protein]. (3R)-3-Hydroxyoctanoyl-[acyl-carrier protein] + NADP+ <=> 3-Oxooctanoyl-[acp] + NADPH + H+ (R04536, EC 1.1.1.100). Catalysed by 3-oxoacyl-[acyl-carrier protein] reductase: BSQ33_10450, fabG.
11. (3R)-3-Hydroxyoctanoyl-[acyl-carrier protein] <=> trans-Oct-2-enoyl-[acp]. (3R)-3-Hydroxyoctanoyl-[acyl-carrier protein] <=> trans-Oct-2-enoyl-[acp] + H2O (R04537, EC 4.2.1.59). Catalysed by 3-hydroxyacyl-[acyl-carrier protein] dehydratase / trans-2-decenoyl-[acyl-carrier protein] isomerase: BSQ33_00815; 3-hydroxyacyl-[acyl-carrier-protein] dehydratase: BSQ33_04710.
12. trans-Oct-2-enoyl-[acp] <=> Octanoyl-[acp]. Octanoyl-[acp] + NAD+ <=> trans-Oct-2-enoyl-[acp] + NADH + H+ (R04958, EC 1.3.1.9). Catalysed by enoyl-[acyl-carrier protein] reductase / trans-2-enoyl-CoA reductase (NAD+): BSQ33_15625, BSQ33_16640.
13. Octanoyl-[acp] + Malonyl-[acyl-carrier protein] <=> 3-Oxodecanoyl-[acp]. Octanoyl-[acp] + Malonyl-[acyl-carrier protein] <=> 3-Oxodecanoyl-[acp] + CO2 + Acyl-carrier protein (R04960, EC 2.3.1.179, 2.3.1.41). Catalysed by 3-oxoacyl-[acyl-carrier-protein] synthase I: BSQ33_04000; 3-oxoacyl-[acyl-carrier-protein] synthase II: BSQ33_10425, BSQ33_10435, BSQ33_14220.
14. 3-Oxodecanoyl-[acp] <=> (3R)-3-Hydroxydecanoyl-[acyl-carrier protein]. (3R)-3-Hydroxydecanoyl-[acyl-carrier protein] + NADP+ <=> 3-Oxodecanoyl-[acp] + NADPH (R04534, EC 1.1.1.100). Catalysed by 3-oxoacyl-[acyl-carrier protein] reductase: BSQ33_10450, fabG.
15. (3R)-3-Hydroxydecanoyl-[acyl-carrier protein] <=> trans-Dec-2-enoyl-[acp]. (3R)-3-Hydroxydecanoyl-[acyl-carrier protein] <=> trans-Dec-2-enoyl-[acp] + H2O (R04535, EC 4.2.1.59). Catalysed by 3-hydroxyacyl-[acyl-carrier protein] dehydratase / trans-2-decenoyl-[acyl-carrier protein] isomerase: BSQ33_00815; 3-hydroxyacyl-[acyl-carrier-protein] dehydratase: BSQ33_04710.
16. trans-Dec-2-enoyl-[acp] <=> Decanoyl-[acp]. Decanoyl-[acp] + NAD+ <=> trans-Dec-2-enoyl-[acp] + NADH + H+ (R04961, EC 1.3.1.9). Catalysed by enoyl-[acyl-carrier protein] reductase / trans-2-enoyl-CoA reductase (NAD+): BSQ33_15625, BSQ33_16640.
17. Decanoyl-[acp] + Malonyl-[acyl-carrier protein] <=> 3-Oxododecanoyl-[acp]. Decanoyl-[acp] + Malonyl-[acyl-carrier protein] <=> 3-Oxododecanoyl-[acp] + CO2 + Acyl-carrier protein (R04963, EC 2.3.1.179, 2.3.1.41). Catalysed by 3-oxoacyl-[acyl-carrier-protein] synthase I: BSQ33_04000; 3-oxoacyl-[acyl-carrier-protein] synthase II: BSQ33_10425, BSQ33_10435, BSQ33_14220.
18. 3-Oxododecanoyl-[acp] <=> (3R)-3-Hydroxydodecanoyl-[acyl-carrier protein]. (3R)-3-Hydroxydodecanoyl-[acyl-carrier protein] + NADP+ <=> 3-Oxododecanoyl-[acp] + NADPH + H+ (R04964, EC 1.1.1.100). Catalysed by 3-oxoacyl-[acyl-carrier protein] reductase: BSQ33_10450, fabG.
19. (3R)-3-Hydroxydodecanoyl-[acyl-carrier protein] <=> trans-Dodec-2-enoyl-[acp]. (3R)-3-Hydroxydodecanoyl-[acyl-carrier protein] <=> trans-Dodec-2-enoyl-[acp] + H2O (R04965, EC 4.2.1.59). Catalysed by 3-hydroxyacyl-[acyl-carrier protein] dehydratase / trans-2-decenoyl-[acyl-carrier protein] isomerase: BSQ33_00815; 3-hydroxyacyl-[acyl-carrier-protein] dehydratase: BSQ33_04710.
20. trans-Dodec-2-enoyl-[acp] <=> Dodecanoyl-[acyl-carrier protein]. Dodecanoyl-[acyl-carrier protein] + NAD+ <=> trans-Dodec-2-enoyl-[acp] + NADH + H+ (R04724, EC 1.3.1.9). Catalysed by enoyl-[acyl-carrier protein] reductase / trans-2-enoyl-CoA reductase (NAD+): BSQ33_15625, BSQ33_16640.
21. Dodecanoyl-[acyl-carrier protein] + Malonyl-[acyl-carrier protein] <=> 3-Oxotetradecanoyl-[acp]. Dodecanoyl-[acyl-carrier protein] + Malonyl-[acyl-carrier protein] <=> 3-Oxotetradecanoyl-[acp] + CO2 + Acyl-carrier protein (R04726, EC 2.3.1.179, 2.3.1.41). Catalysed by 3-oxoacyl-[acyl-carrier-protein] synthase I: BSQ33_04000; 3-oxoacyl-[acyl-carrier-protein] synthase II: BSQ33_10425, BSQ33_10435, BSQ33_14220.
22. 3-Oxotetradecanoyl-[acp] <=> (3R)-3-Hydroxytetradecanoyl-[acyl-carrier protein]. (3R)-3-Hydroxytetradecanoyl-[acyl-carrier protein] + NADP+ <=> 3-Oxotetradecanoyl-[acp] + NADPH + H+ (R04566, EC 1.1.1.100). Catalysed by 3-oxoacyl-[acyl-carrier protein] reductase: BSQ33_10450, fabG.
23. (3R)-3-Hydroxytetradecanoyl-[acyl-carrier protein] <=> trans-Tetradec-2-enoyl-[acp]. (3R)-3-Hydroxytetradecanoyl-[acyl-carrier protein] <=> trans-Tetradec-2-enoyl-[acp] + H2O (R04568, EC 4.2.1.59). Catalysed by 3-hydroxyacyl-[acyl-carrier protein] dehydratase / trans-2-decenoyl-[acyl-carrier protein] isomerase: BSQ33_00815; 3-hydroxyacyl-[acyl-carrier-protein] dehydratase: BSQ33_04710.
24. trans-Tetradec-2-enoyl-[acp] <=> Tetradecanoyl-[acp]. Tetradecanoyl-[acp] + NAD+ <=> trans-Tetradec-2-enoyl-[acp] + NADH + H+ (R04966, EC 1.3.1.9). Catalysed by enoyl-[acyl-carrier protein] reductase / trans-2-enoyl-CoA reductase (NAD+): BSQ33_15625, BSQ33_16640.
25. Tetradecanoyl-[acp] + Malonyl-[acyl-carrier protein] <=> 3-Oxohexadecanoyl-[acp]. Tetradecanoyl-[acp] + Malonyl-[acyl-carrier protein] <=> 3-Oxohexadecanoyl-[acp] + CO2 + Acyl-carrier protein (R04968, EC 2.3.1.179, 2.3.1.41). Catalysed by 3-oxoacyl-[acyl-carrier-protein] synthase I: BSQ33_04000; 3-oxoacyl-[acyl-carrier-protein] synthase II: BSQ33_10425, BSQ33_10435, BSQ33_14220.
26. 3-Oxohexadecanoyl-[acp] <=> (3R)-3-Hydroxypalmitoyl-[acyl-carrier protein]. (3R)-3-Hydroxypalmitoyl-[acyl-carrier protein] + NADP+ <=> 3-Oxohexadecanoyl-[acp] + NADPH + H+ (R04543, EC 1.1.1.100). Catalysed by 3-oxoacyl-[acyl-carrier protein] reductase: BSQ33_10450, fabG.
27. (3R)-3-Hydroxypalmitoyl-[acyl-carrier protein] <=> trans-Hexadec-2-enoyl-[acp]. (3R)-3-Hydroxypalmitoyl-[acyl-carrier protein] <=> trans-Hexadec-2-enoyl-[acp] + H2O (R04544, EC 4.2.1.59). Catalysed by 3-hydroxyacyl-[acyl-carrier protein] dehydratase / trans-2-decenoyl-[acyl-carrier protein] isomerase: BSQ33_00815; 3-hydroxyacyl-[acyl-carrier-protein] dehydratase: BSQ33_04710.
28. trans-Hexadec-2-enoyl-[acp] <=> Hexadecanoyl-[acp]. Hexadecanoyl-[acp] + NAD+ <=> trans-Hexadec-2-enoyl-[acp] + NADH + H+ (R04969, EC 1.3.1.9). Catalysed by enoyl-[acyl-carrier protein] reductase / trans-2-enoyl-CoA reductase (NAD+): BSQ33_15625, BSQ33_16640.

beta-Oxidation (module M00087, complete in this genome)
1. Palmitoyl-CoA <=> trans-Hexadec-2-enoyl-CoA. Palmitoyl-CoA + FAD <=> trans-Hexadec-2-enoyl-CoA + FADH2 (R01279, EC 1.3.99.-). Catalysed by acyl-CoA dehydrogenase: fadE (BSQ33_04635).
2. trans-Hexadec-2-enoyl-CoA <=> (S)-3-Hydroxyhexadecanoyl-CoA. (S)-3-Hydroxyhexadecanoyl-CoA <=> trans-Hexadec-2-enoyl-CoA + H2O (R04738, EC 4.2.1.17). Catalysed by 3-hydroxyacyl-CoA dehydrogenase / enoyl-CoA hydratase / 3-hydroxybutyryl-CoA epimerase: BSQ33_14030; 3-hydroxyacyl-CoA dehydrogenase / enoyl-CoA hydratase / 3-hydroxybutyryl-CoA epimerase / enoyl-CoA isomerase: BSQ33_08730.
3. (S)-3-Hydroxyhexadecanoyl-CoA <=> 3-Oxopalmitoyl-CoA. (S)-3-Hydroxyhexadecanoyl-CoA + NAD+ <=> 3-Oxopalmitoyl-CoA + NADH + H+ (R04737, EC 1.1.1.35). Catalysed by 3-hydroxyacyl-CoA dehydrogenase / enoyl-CoA hydratase / 3-hydroxybutyryl-CoA epimerase: BSQ33_14030; 3-hydroxyacyl-CoA dehydrogenase / enoyl-CoA hydratase / 3-hydroxybutyryl-CoA epimerase / enoyl-CoA isomerase: BSQ33_08730.
4. 3-Oxopalmitoyl-CoA <=> Tetradecanoyl-CoA + Acetyl-CoA. Tetradecanoyl-CoA + Acetyl-CoA <=> CoA + 3-Oxopalmitoyl-CoA (R03991, EC 2.3.1.16). Catalysed by acetyl-CoA acyltransferase: fadA (BSQ33_08735), BSQ33_14025.
5. Tetradecanoyl-CoA <=> trans-Tetradec-2-enoyl-CoA. Tetradecanoyl-CoA + FAD <=> trans-Tetradec-2-enoyl-CoA + FADH2 (R03990, EC 1.3.99.-). Catalysed by acyl-CoA dehydrogenase: fadE.
6. trans-Tetradec-2-enoyl-CoA <=> (S)-3-Hydroxytetradecanoyl-CoA. (S)-3-Hydroxytetradecanoyl-CoA <=> trans-Tetradec-2-enoyl-CoA + H2O (R04740, EC 4.2.1.17). Catalysed by 3-hydroxyacyl-CoA dehydrogenase / enoyl-CoA hydratase / 3-hydroxybutyryl-CoA epimerase: BSQ33_14030; 3-hydroxyacyl-CoA dehydrogenase / enoyl-CoA hydratase / 3-hydroxybutyryl-CoA epimerase / enoyl-CoA isomerase: BSQ33_08730.
7. (S)-3-Hydroxytetradecanoyl-CoA <=> 3-Oxotetradecanoyl-CoA. (S)-3-Hydroxytetradecanoyl-CoA + NAD+ <=> 3-Oxotetradecanoyl-CoA + NADH (R04739, EC 1.1.1.35). Catalysed by 3-hydroxyacyl-CoA dehydrogenase / enoyl-CoA hydratase / 3-hydroxybutyryl-CoA epimerase: BSQ33_14030; 3-hydroxyacyl-CoA dehydrogenase / enoyl-CoA hydratase / 3-hydroxybutyryl-CoA epimerase / enoyl-CoA isomerase: BSQ33_08730.
8. 3-Oxotetradecanoyl-CoA <=> Lauroyl-CoA + Acetyl-CoA. Lauroyl-CoA + Acetyl-CoA <=> CoA + 3-Oxotetradecanoyl-CoA (R03858, EC 2.3.1.16). Catalysed by acetyl-CoA acyltransferase: fadA, BSQ33_14025.
9. Lauroyl-CoA <=> 2-trans-Dodecenoyl-CoA. Lauroyl-CoA + FAD <=> 2-trans-Dodecenoyl-CoA + FADH2 (R03857, EC 1.3.99.-). Catalysed by acyl-CoA dehydrogenase: fadE.
10. 2-trans-Dodecenoyl-CoA <=> (S)-3-Hydroxydodecanoyl-CoA. (S)-3-Hydroxydodecanoyl-CoA <=> 2-trans-Dodecenoyl-CoA + H2O (R04170, EC 4.2.1.17). Catalysed by 3-hydroxyacyl-CoA dehydrogenase / enoyl-CoA hydratase / 3-hydroxybutyryl-CoA epimerase: BSQ33_14030; 3-hydroxyacyl-CoA dehydrogenase / enoyl-CoA hydratase / 3-hydroxybutyryl-CoA epimerase / enoyl-CoA isomerase: BSQ33_08730.
11. (S)-3-Hydroxydodecanoyl-CoA <=> 3-Oxododecanoyl-CoA. (S)-3-Hydroxydodecanoyl-CoA + NAD+ <=> 3-Oxododecanoyl-CoA + NADH + H+ (R04741, EC 1.1.1.35). Catalysed by 3-hydroxyacyl-CoA dehydrogenase / enoyl-CoA hydratase / 3-hydroxybutyryl-CoA epimerase: BSQ33_14030; 3-hydroxyacyl-CoA dehydrogenase / enoyl-CoA hydratase / 3-hydroxybutyryl-CoA epimerase / enoyl-CoA isomerase: BSQ33_08730.
12. 3-Oxododecanoyl-CoA <=> Decanoyl-CoA + Acetyl-CoA. Decanoyl-CoA + Acetyl-CoA <=> CoA + 3-Oxododecanoyl-CoA (R04742, EC 2.3.1.16). Catalysed by acetyl-CoA acyltransferase: fadA, BSQ33_14025.
13. Decanoyl-CoA <=> trans-Dec-2-enoyl-CoA. Decanoyl-CoA + FAD <=> trans-Dec-2-enoyl-CoA + FADH2 (R04754, EC 1.3.99.-). Catalysed by acyl-CoA dehydrogenase: fadE.
14. trans-Dec-2-enoyl-CoA <=> (S)-Hydroxydecanoyl-CoA. (S)-Hydroxydecanoyl-CoA <=> trans-Dec-2-enoyl-CoA + H2O (R04744, EC 4.2.1.17). Catalysed by 3-hydroxyacyl-CoA dehydrogenase / enoyl-CoA hydratase / 3-hydroxybutyryl-CoA epimerase: BSQ33_14030; 3-hydroxyacyl-CoA dehydrogenase / enoyl-CoA hydratase / 3-hydroxybutyryl-CoA epimerase / enoyl-CoA isomerase: BSQ33_08730.
15. (S)-Hydroxydecanoyl-CoA <=> 3-Oxodecanoyl-CoA. Reaction R04743. No gene is listed for this step.
16. 3-Oxodecanoyl-CoA <=> Octanoyl-CoA + Acetyl-CoA. Octanoyl-CoA + Acetyl-CoA <=> CoA + 3-Oxodecanoyl-CoA (R03778, EC 2.3.1.16). Catalysed by acetyl-CoA acyltransferase: fadA, BSQ33_14025.
17. Octanoyl-CoA <=> trans-Oct-2-enoyl-CoA. Octanoyl-CoA + FAD <=> trans-Oct-2-enoyl-CoA + FADH2 (R03777, EC 1.3.99.-). Catalysed by acyl-CoA dehydrogenase: fadE.
18. trans-Oct-2-enoyl-CoA <=> (S)-3-Hydroxyoctanoyl-CoA. (S)-3-Hydroxyoctanoyl-CoA <=> trans-Oct-2-enoyl-CoA + H2O (R04746, EC 4.2.1.17). Catalysed by 3-hydroxyacyl-CoA dehydrogenase / enoyl-CoA hydratase / 3-hydroxybutyryl-CoA epimerase: BSQ33_14030; 3-hydroxyacyl-CoA dehydrogenase / enoyl-CoA hydratase / 3-hydroxybutyryl-CoA epimerase / enoyl-CoA isomerase: BSQ33_08730.
19. (S)-3-Hydroxyoctanoyl-CoA <=> 3-Oxooctanoyl-CoA. (S)-3-Hydroxyoctanoyl-CoA + NAD+ <=> 3-Oxooctanoyl-CoA + NADH + H+ (R04745, EC 1.1.1.35). Catalysed by 3-hydroxyacyl-CoA dehydrogenase / enoyl-CoA hydratase / 3-hydroxybutyryl-CoA epimerase: BSQ33_14030; 3-hydroxyacyl-CoA dehydrogenase / enoyl-CoA hydratase / 3-hydroxybutyryl-CoA epimerase / enoyl-CoA isomerase: BSQ33_08730.
20. 3-Oxooctanoyl-CoA <=> Hexanoyl-CoA + Acetyl-CoA. Hexanoyl-CoA + Acetyl-CoA <=> CoA + 3-Oxooctanoyl-CoA (R04747, EC 2.3.1.16). Catalysed by acetyl-CoA acyltransferase: fadA, BSQ33_14025.
21. Hexanoyl-CoA <=> trans-Hex-2-enoyl-CoA. Hexanoyl-CoA + FAD <=> trans-Hex-2-enoyl-CoA + FADH2 (R04751, EC 1.3.99.-). Catalysed by acyl-CoA dehydrogenase: fadE.
22. trans-Hex-2-enoyl-CoA <=> (S)-Hydroxyhexanoyl-CoA. (S)-Hydroxyhexanoyl-CoA <=> trans-Hex-2-enoyl-CoA + H2O (R04749, EC 4.2.1.17). Catalysed by 3-hydroxyacyl-CoA dehydrogenase / enoyl-CoA hydratase / 3-hydroxybutyryl-CoA epimerase: BSQ33_14030; 3-hydroxyacyl-CoA dehydrogenase / enoyl-CoA hydratase / 3-hydroxybutyryl-CoA epimerase / enoyl-CoA isomerase: BSQ33_08730.
23. (S)-Hydroxyhexanoyl-CoA <=> 3-Oxohexanoyl-CoA. (S)-Hydroxyhexanoyl-CoA + NAD+ <=> 3-Oxohexanoyl-CoA + NADH + H+ (R04748, EC 1.1.1.35). Catalysed by 3-hydroxyacyl-CoA dehydrogenase / enoyl-CoA hydratase / 3-hydroxybutyryl-CoA epimerase: BSQ33_14030; 3-hydroxyacyl-CoA dehydrogenase / enoyl-CoA hydratase / 3-hydroxybutyryl-CoA epimerase / enoyl-CoA isomerase: BSQ33_08730.
24. 3-Oxohexanoyl-CoA <=> Butanoyl-CoA + Acetyl-CoA. Acetyl-CoA + Butanoyl-CoA <=> CoA + 3-Oxohexanoyl-CoA (R01177, EC 2.3.1.16, 2.3.1.9). Catalysed by acetyl-CoA C-acetyltransferase: BSQ33_16870; acetyl-CoA acyltransferase: fadA, BSQ33_14025.
25. Butanoyl-CoA <=> Crotonoyl-CoA. Butanoyl-CoA + FAD <=> FADH2 + Crotonoyl-CoA (R01175, EC 1.3.99.-). Catalysed by acyl-CoA dehydrogenase: fadE.
26. Crotonoyl-CoA <=> (S)-3-Hydroxybutanoyl-CoA. (S)-3-Hydroxybutanoyl-CoA <=> Crotonoyl-CoA + H2O (R03026, EC 4.2.1.17). Catalysed by 3-hydroxyacyl-CoA dehydrogenase / enoyl-CoA hydratase / 3-hydroxybutyryl-CoA epimerase: BSQ33_14030; 3-hydroxyacyl-CoA dehydrogenase / enoyl-CoA hydratase / 3-hydroxybutyryl-CoA epimerase / enoyl-CoA isomerase: BSQ33_08730.
27. (S)-3-Hydroxybutanoyl-CoA <=> Acetoacetyl-CoA. (S)-3-Hydroxybutanoyl-CoA + NAD+ <=> Acetoacetyl-CoA + NADH + H+ (R01975, EC 1.1.1.35). Catalysed by 3-hydroxyacyl-CoA dehydrogenase / enoyl-CoA hydratase / 3-hydroxybutyryl-CoA epimerase: BSQ33_14030; 3-hydroxyacyl-CoA dehydrogenase / enoyl-CoA hydratase / 3-hydroxybutyryl-CoA epimerase / enoyl-CoA isomerase: BSQ33_08730.
28. Acetoacetyl-CoA <=> Acetyl-CoA. 2 Acetyl-CoA <=> CoA + Acetoacetyl-CoA (R00238, EC 2.3.1.16, 2.3.1.9). Catalysed by acetyl-CoA C-acetyltransferase: BSQ33_16870; acetyl-CoA acyltransferase: fadA, BSQ33_14025.

Cobalamin biosynthesis, anaerobic, uroporphyrinogen III => sirohydrochlorin => cobyrinate a,c-diamide (module M00924, complete in this genome)
1. Uroporphyrinogen III <=> Precorrin 2. 2 S-Adenosyl-L-methionine + Uroporphyrinogen III <=> 2 S-Adenosyl-L-homocysteine + Precorrin 2 (R03194, EC 2.1.1.107). Catalysed by uroporphyrin-III C-methyltransferase: BSQ33_10740, BSQ33_18900; uroporphyrin-III C-methyltransferase: BSQ33_08260.
2. Precorrin 2 <=> Sirohydrochlorin. Precorrin 2 + NAD+ <=> Sirohydrochlorin + NADH + H+ (R03947, EC 1.3.1.76). Catalysed by precorrin-2 dehydrogenase: BSQ33_00710.
3. Sirohydrochlorin <=> Cobalt-sirohydrochlorin. Sirohydrochlorin + Cobalt ion <=> Cobalt-sirohydrochlorin + 2 H+ (R05807, EC 4.99.1.3). Catalysed by sirohydrochlorin cobaltochelatase: BSQ33_18855.
4. Cobalt-sirohydrochlorin <=> Cobalt-factor III. Cobalt-sirohydrochlorin + S-Adenosyl-L-methionine <=> Cobalt-factor III + S-Adenosyl-L-homocysteine (R05808, EC 2.1.1.151). Catalysed by precorrin-2/cobalt-factor-2 C20-methyltransferase: BSQ33_18850.
5. Cobalt-factor III <=> Cobalt-precorrin 4. S-Adenosyl-L-methionine + Cobalt-factor III + Reduced acceptor <=> S-Adenosyl-L-homocysteine + Cobalt-precorrin 4 + Acceptor (R11580, EC 2.1.1.272). Catalysed by precorrin-3B C17-methyltransferase / cobalt-factor III methyltransferase: BSQ33_18865.
6. Cobalt-precorrin 4 <=> Cobalt-precorrin 5A. Cobalt-precorrin 4 + S-Adenosyl-L-methionine <=> Cobalt-precorrin 5A + S-Adenosyl-L-homocysteine (R05810, EC 2.1.1.271). Catalysed by precorrin-4/cobalt-precorrin-4 C11-methyltransferase: BSQ33_18875.
7. Cobalt-precorrin 5A <=> Cobalt-precorrin 5B. Cobalt-precorrin 5A + H2O <=> Cobalt-precorrin 5B + Acetaldehyde (R07772, EC 3.7.1.12). Catalysed by cobalt-precorrin 5A hydrolase: BSQ33_18870.
8. Cobalt-precorrin 5B <=> Cobalt-precorrin 6. Cobalt-precorrin 5B + S-Adenosyl-L-methionine <=> Cobalt-precorrin 6 + S-Adenosyl-L-homocysteine (R07773, EC 2.1.1.195). Catalysed by cobalt-precorrin-5B (C1)-methyltransferase: cbiD (BSQ33_18890).
9. Cobalt-precorrin 6 <=> Cobalt-dihydro-precorrin 6. Cobalt-precorrin 6 + NADH + H+ <=> Cobalt-dihydro-precorrin 6 + NAD+ (R05812, EC 1.3.1.106). Catalysed by precorrin-6A/cobalt-precorrin-6A reductase: BSQ33_18860.
10. Cobalt-dihydro-precorrin 6 <=> Cobalt-precorrin 7. Cobalt-dihydro-precorrin 6 + S-Adenosyl-L-methionine <=> Cobalt-precorrin 7 + S-Adenosyl-L-homocysteine + CO2 (R07774, EC 2.1.1.196). Catalysed by cobalt-precorrin-6B (C15)-methyltransferase: BSQ33_18880.
11. Cobalt-precorrin 7 <=> Cobalt-precorrin 8. Cobalt-precorrin 7 + S-Adenosyl-L-methionine <=> Cobalt-precorrin 8 + S-Adenosyl-L-homocysteine (R07775, EC 2.1.1.289). Catalysed by cobalt-precorrin-7 (C5)-methyltransferase: BSQ33_18885.
12. Cobalt-precorrin 8 <=> Cobyrinate (R05814, EC 5.4.99.60). Catalysed by precorrin-8X/cobalt-precorrin-8 methylmutase: cbiC (BSQ33_18895).
13. Cobyrinate <=> Cob(II)yrinate a,c diamide. Cobyrinate + 2 L-Glutamine + 2 ATP + 2 H2O <=> Cob(II)yrinate a,c diamide + 2 L-Glutamate + 2 ADP + 2 Orthophosphate (R05815, EC 6.3.5.11). Catalysed by cobyrinic acid a,c-diamide synthase: BSQ33_16765.

Tetrahydrofolate biosynthesis, GTP => THF (module M00126, complete in this genome)
1. GTP <=> Formamidopyrimidine nucleoside triphosphate. GTP + H2O <=> Formamidopyrimidine nucleoside triphosphate (R00428, EC 3.5.4.16). Catalysed by GTP cyclohydrolase IA: BSQ33_17555.
2. Formamidopyrimidine nucleoside triphosphate <=> 2,5-Diaminopyrimidine nucleoside triphosphate. Formamidopyrimidine nucleoside triphosphate + H2O <=> 2,5-Diaminopyrimidine nucleoside triphosphate + Formate (R05046, EC 3.5.4.16). Catalysed by GTP cyclohydrolase IA: BSQ33_17555.
3. 2,5-Diaminopyrimidine nucleoside triphosphate <=> 2,5-Diamino-6-(5'-triphosphoryl-3',4'-trihydroxy-2'-oxopentyl)-amino-4-oxopyrimidine (R05048, EC 3.5.4.16). Catalysed by GTP cyclohydrolase IA: BSQ33_17555.
4. 2,5-Diamino-6-(5'-triphosphoryl-3',4'-trihydroxy-2'-oxopentyl)-amino-4-oxopyrimidine <=> 7,8-Dihydroneopterin 3'-triphosphate. 7,8-Dihydroneopterin 3'-triphosphate + H2O <=> 2,5-Diamino-6-(5'-triphosphoryl-3',4'-trihydroxy-2'-oxopentyl)-amino-4-oxopyrimidine (R04639, EC 3.5.4.16). Catalysed by GTP cyclohydrolase IA: BSQ33_17555.
5. 7,8-Dihydroneopterin 3'-triphosphate <=> Dihydroneopterin phosphate. Reaction R04638. No gene is listed for this step.
6. Dihydroneopterin phosphate <=> 7,8-Dihydroneopterin. Reaction R04621. No gene is listed for this step.
  Alternative to steps 5-6: 7,8-Dihydroneopterin 3'-triphosphate <=> 7,8-Dihydroneopterin. 7,8-Dihydroneopterin 3'-triphosphate + 3 H2O <=> 7,8-Dihydroneopterin + 3 Orthophosphate (R04620, EC 3.1.3.1). Catalysed by alkaline phosphatase: BSQ33_20785; alkaline phosphatase D: BSQ33_16995.
7. 7,8-Dihydroneopterin <=> 6-(Hydroxymethyl)-7,8-dihydropterin. 7,8-Dihydroneopterin <=> Glycolaldehyde + 6-(Hydroxymethyl)-7,8-dihydropterin (R03504, EC 4.1.2.25). Catalysed by 7,8-dihydroneopterin aldolase/epimerase/oxygenase: folB (BSQ33_05730).
8. 6-(Hydroxymethyl)-7,8-dihydropterin <=> 6-Hydroxymethyl-7,8-dihydropterin diphosphate. ATP + 6-(Hydroxymethyl)-7,8-dihydropterin <=> AMP + 6-Hydroxymethyl-7,8-dihydropterin diphosphate (R03503, EC 2.7.6.3). Catalysed by 2-amino-4-hydroxy-6-hydroxymethyldihydropteridine diphosphokinase: BSQ33_05725, BSQ33_11695.
9. From the product of step 7: 6-(Hydroxymethyl)-7,8-dihydropterin <=> Dihydropteroate. 6-(Hydroxymethyl)-7,8-dihydropterin + 4-Aminobenzoate <=> Dihydropteroate + H2O (R03066, EC 2.5.1.15). Catalysed by dihydropteroate synthase: BSQ33_11810.
10. From the product of step 8: 6-Hydroxymethyl-7,8-dihydropterin diphosphate <=> Dihydropteroate. 6-Hydroxymethyl-7,8-dihydropterin diphosphate + 4-Aminobenzoate <=> Diphosphate + Dihydropteroate (R03067, EC 2.5.1.15). Catalysed by dihydropteroate synthase: BSQ33_11810.
11. Dihydropteroate <=> Dihydrofolate. ATP + Dihydropteroate + L-Glutamate <=> ADP + Orthophosphate + Dihydrofolate (R02237, EC 6.3.2.12, 6.3.2.17). Catalysed by dihydrofolate synthase / folylpolyglutamate synthase: BSQ33_13820.
12. Dihydrofolate <=> Tetrahydrofolate. Tetrahydrofolate + NAD+ <=> Dihydrofolate + NADH + H+ (R00936, EC 1.5.1.3). Catalysed by dihydrofolate reductase: BSQ33_06485. Alternatively: Tetrahydrofolate + NADP+ <=> Dihydrofolate + NADPH + H+ (R00939, EC 1.5.1.3). Catalysed by dihydrofolate reductase: BSQ33_06485.

De novo purine biosynthesis, PRPP + glutamine => IMP (module M00048, complete in this genome)
1. 5-Phospho-alpha-D-ribose 1-diphosphate + L-Glutamine <=> 5-Phosphoribosylamine. 5-Phosphoribosylamine + Diphosphate + L-Glutamate <=> L-Glutamine + 5-Phospho-alpha-D-ribose 1-diphosphate + H2O (R01072, EC 2.4.2.14). Catalysed by amidophosphoribosyltransferase: BSQ33_13835.
2. 5-Phosphoribosylamine <=> 5'-Phosphoribosylglycinamide. ATP + 5-Phosphoribosylamine + Glycine <=> ADP + Orthophosphate + 5'-Phosphoribosylglycinamide (R04144, EC 6.3.4.13). Catalysed by phosphoribosylamine---glycine ligase: BSQ33_07535.
3. 5'-Phosphoribosylglycinamide <=> 5'-Phosphoribosyl-N-formylglycinamide. 10-Formyltetrahydrofolate + 5'-Phosphoribosylglycinamide <=> Tetrahydrofolate + 5'-Phosphoribosyl-N-formylglycinamide (R04325, EC 2.1.2.2). Catalysed by phosphoribosylglycinamide formyltransferase 1: BSQ33_04615. Alternatively: Formate + ATP + 5'-Phosphoribosylglycinamide <=> ADP + Orthophosphate + 5'-Phosphoribosyl-N-formylglycinamide (R06974, EC 6.3.1.21). Catalysed by phosphoribosylglycinamide formyltransferase 2: BSQ33_02380.
4. 5'-Phosphoribosyl-N-formylglycinamide <=> 2-(Formamido)-N1-(5'-phosphoribosyl)acetamidine. ATP + 5'-Phosphoribosyl-N-formylglycinamide + L-Glutamine + H2O <=> ADP + Orthophosphate + 2-(Formamido)-N1-(5'-phosphoribosyl)acetamidine + L-Glutamate (R04463, EC 6.3.5.3). Catalysed by phosphoribosylformylglycinamidine synthase: BSQ33_13345.
5. 2-(Formamido)-N1-(5'-phosphoribosyl)acetamidine <=> Aminoimidazole ribotide. ATP + 2-(Formamido)-N1-(5'-phosphoribosyl)acetamidine <=> ADP + Orthophosphate + Aminoimidazole ribotide (R04208, EC 6.3.3.1). Catalysed by phosphoribosylformylglycinamidine cyclo-ligase: BSQ33_04610.
6. Aminoimidazole ribotide <=> 5-Carboxyamino-1-(5-phospho-D-ribosyl)imidazole. ATP + Aminoimidazole ribotide + HCO3- <=> ADP + Orthophosphate + 5-Carboxyamino-1-(5-phospho-D-ribosyl)imidazole (R07404, EC 6.3.4.18). Catalysed by 5-(carboxyamino)imidazole ribonucleotide synthase: BSQ33_09160.
7. 5-Carboxyamino-1-(5-phospho-D-ribosyl)imidazole <=> 1-(5-Phospho-D-ribosyl)-5-amino-4-imidazolecarboxylate (R07405, EC 5.4.99.18). Catalysed by 5-(carboxyamino)imidazole ribonucleotide mutase: BSQ33_09165.
8. 1-(5-Phospho-D-ribosyl)-5-amino-4-imidazolecarboxylate <=> 1-(5'-Phosphoribosyl)-5-amino-4-(N-succinocarboxamide)-imidazole. ATP + 1-(5-Phospho-D-ribosyl)-5-amino-4-imidazolecarboxylate + L-Aspartate <=> ADP + Orthophosphate + 1-(5'-Phosphoribosyl)-5-amino-4-(N-succinocarboxamide)-imidazole (R04591, EC 6.3.2.6). Catalysed by phosphoribosylaminoimidazole-succinocarboxamide synthase: BSQ33_00085.
9. 1-(5'-Phosphoribosyl)-5-amino-4-(N-succinocarboxamide)-imidazole <=> 1-(5'-Phosphoribosyl)-5-amino-4-imidazolecarboxamide. 1-(5'-Phosphoribosyl)-5-amino-4-(N-succinocarboxamide)-imidazole <=> Fumarate + 1-(5'-Phosphoribosyl)-5-amino-4-imidazolecarboxamide (R04559, EC 4.3.2.2). Catalysed by adenylosuccinate lyase: BSQ33_02680.
10. 1-(5'-Phosphoribosyl)-5-amino-4-imidazolecarboxamide <=> 1-(5'-Phosphoribosyl)-5-formamido-4-imidazolecarboxamide. 10-Formyltetrahydrofolate + 1-(5'-Phosphoribosyl)-5-amino-4-imidazolecarboxamide <=> Tetrahydrofolate + 1-(5'-Phosphoribosyl)-5-formamido-4-imidazolecarboxamide (R04560, EC 2.1.2.3). Catalysed by phosphoribosylaminoimidazolecarboxamide formyltransferase / IMP cyclohydrolase: BSQ33_07530.
11. 1-(5'-Phosphoribosyl)-5-formamido-4-imidazolecarboxamide <=> IMP. IMP + H2O <=> 1-(5'-Phosphoribosyl)-5-formamido-4-imidazolecarboxamide (R01127, EC 3.5.4.10). Catalysed by phosphoribosylaminoimidazolecarboxamide formyltransferase / IMP cyclohydrolase: BSQ33_07530.

Pentose phosphate pathway (Pentose phosphate cycle) (module M00004, complete in this genome)
1. beta-D-Glucose 6-phosphate <=> D-Glucono-1,5-lactone 6-phosphate. beta-D-Glucose 6-phosphate + NADP+ <=> D-Glucono-1,5-lactone 6-phosphate + NADPH + H+ (R02736, EC 1.1.1.363, 1.1.1.49). Catalysed by glucose-6-phosphate 1-dehydrogenase: BSQ33_16380. Alternatively: beta-D-Glucose 6-phosphate + NAD+ <=> D-Glucono-1,5-lactone 6-phosphate + NADH + H+ (R10907, EC 1.1.1.363). Catalysed by glucose-6-phosphate 1-dehydrogenase: BSQ33_16380.
2. D-Glucono-1,5-lactone 6-phosphate <=> 6-Phospho-D-gluconate. D-Glucono-1,5-lactone 6-phosphate + H2O <=> 6-Phospho-D-gluconate (R02035, EC 3.1.1.31). Catalysed by 6-phosphogluconolactonase: BSQ33_16375.
3. 6-Phospho-D-gluconate <=> D-Ribulose 5-phosphate. 6-Phospho-D-gluconate + NADP+ <=> D-Ribulose 5-phosphate + CO2 + NADPH + H+ (R01528, EC 1.1.1.44). Catalysed by 6-phosphogluconate dehydrogenase: BSQ33_16370. Alternatively: 6-Phospho-D-gluconate + NAD+ <=> D-Ribulose 5-phosphate + CO2 + NADH + H+ (R10221, EC 1.1.1.343). Catalysed by 6-phosphogluconate dehydrogenase: BSQ33_16370.
